Selenocompound metabolism in Escherichia coli O157:H7 str. Sakai
Subsystem of 386585.154 (emmamglass/ProbioticsAndWomensHealth), a genome-scale metabolic model of Escherichia coli O157:H7 str. Sakai. It holds 8 reactions and 30 genes.
The model file names no subsystems; reactions are grouped by the subsystem or pathway that their identifiers have in BiGG, VMH, KEGG or MetaCyc, so a group may be only a fragment of its pathway.
Gene identifiers with a prefix, such as mste:MSTE_02679, appear to be sequence matches in KEGG and can belong to other species.

1. Hydrogen selenide:NADP+ oxidoreductase, EC 1.8.1.-, 1.8.1.9
   Selenite + 3 NADPH + 4 H+ <-> Selenide + 3 H2O + 3 NADP  (cytosol)
   Genes: mste:MSTE_02679 or kol:Kole_0306 or eco:b0888 or nge:Natgr_3698 or elm:ELI_0642 or chy:CHY_0560 or git:C6V83_10585 or sali:L593_11230

2. Selenide,Water Dikinase, EC 2.7.9.3
   H2O + ATP + Selenide <-> Selenophosphate + Phosphate + AMP + H+  (cytosol)
   Genes: ece:Z2797 or spiu:SPICUR_01395

3. Selenocysteine synthase, EC 2.9.1.1
   L-Seryl-tRNA(Sec) + Selenophosphate <-> L-Selenocysteinyl-tRNA(Sec) + Phosphate + 2 H+  (cytosol)
   Genes: eco:b3591

4. methaneselenol:NADP+ oxidoreductase, EC 1.8.1.9
   Methylselenic acid + 2 NADPH + 3 H+ <-> Methaneselenol + 2 H2O + 2 NADP  (cytosol)
   Genes: mste:MSTE_02679 or kol:Kole_0306 or eco:b0888 or nge:Natgr_3698 or elm:ELI_0642 or chy:CHY_0560 or git:C6V83_10585 or sali:L593_11230

5. O-phosphorylhomoserine phosphate-lyase (adding selenocysteine), EC 2.5.1.48
   Selenocysteine + O-Phosphorylhomoserine <-> Selenocystathionine + Phosphate  (cytosol)
   Genes: ece:Z5494

6. Selenocystathionine L-homocysteine-lyase (deaminating), EC 4.4.1.8
   H2O + Selenocystathionine <-> NH3 + Pyruvate + Selenohomocysteine  (cytosol)
   Genes: ecs:ECs3892 or ece:Z2627 or tta:Theth_1508

7. 5-methyltetrahydropteroyltri-L-glutamate:L-selenohomocysteine Se-methyltransferase, EC 2.1.1.13, 2.1.1.14
   Selenohomocysteine + 5-Methyltetrahydropteroyltri-L-glutamate <-> Selenomethionine + Tetrahydropteroyltri-L-glutamate  (cytosol)
   Genes: ece:Z5351 or daa:AKL17_2636 or ece:Z5610

8. ATP:selenate adenylyltransferase, EC 2.7.7.4
   Selenate + ATP <-> PPi + Adenylylselenate  (cytosol)
   Genes: alus:STSP2_00020 or maqu:Maq22A_c18930 or ece:Z4060 or rop:ROP_09870 or fpla:A4U99_03100 or wsu:WS1008 or actp:B6G06_02445 or mai:MICA_2054 or bju:BJ6T_83700 or ece:Z4059 or sno:Snov_3279 or mtea:DK419_27425

Genes: mste:MSTE_02679, kol:Kole_0306, eco:b0888, nge:Natgr_3698, elm:ELI_0642, chy:CHY_0560, git:C6V83_10585, sali:L593_11230, ece:Z5351, daa:AKL17_2636, ece:Z5610, ece:Z2797, spiu:SPICUR_01395, ece:Z5494, ecs:ECs3892, ece:Z2627, tta:Theth_1508, alus:STSP2_00020, maqu:Maq22A_c18930, ece:Z4060, rop:ROP_09870, fpla:A4U99_03100, wsu:WS1008, actp:B6G06_02445, mai:MICA_2054, bju:BJ6T_83700, ece:Z4059, sno:Snov_3279, mtea:DK419_27425, eco:b3591